Klebsiella_variicola_Metacyc (JunGeng/Microbiota-D3): inosine-5'-phosphate biosynthesis III
Organism: Klebsiella variicola
5 reactions and 6 genes.

1. inosine monophosphate cyclohydrolase;IMP cyclohydrolase (IMPCYCLOHYDROLASE-RXN), EC 3.5.4.10
   IMP + H2O <-> 5-formamido-1-(5-phospho-D-ribosyl)-imidazole-4-carboxamide  (system)
   Genes: WP_022064764.1

2. 5-(carboxyamino)imidazole ribonucleotide synthase (RXN0-742), EC 6.3.4.18
   5-amino-1-(5-phospho-beta-D-ribosyl)imidazole + ATP + hydrogencarbonate -> ADP + N5-carboxyaminoimidazole ribonucleotide + 2 H+ + phosphate  (system)
   Genes: WP_032729471.1

3. N5-carboxyaminoimidazole ribonucleotide mutase (RXN0-743), EC 5.4.99.18
   N5-carboxyaminoimidazole ribonucleotide -> 5-amino-1-(5-phospho-D-ribosyl)imidazole-4-carboxylate  (system)
   Genes: WP_004151322.1
   Evidence: PMID 8117684

4. phosphoribosylaminoimidazole-succinocarboxamide synthase;phosphoribosylamidoimidazole-succinocarboxamide synthetase (SAICARSYN-RXN), EC 6.3.2.6
   ATP + L-aspartate + 5-amino-1-(5-phospho-D-ribosyl)imidazole-4-carboxylate -> ADP + 5'-phosphoribosyl-4-(N-succinocarboxamide)-5-aminoimidazole + H+ + phosphate  (system)
   Genes: WP_002913801.1

5. adenylosuccinate lyase;SAICAR lyase;5'-phosphoribosyl-4-(N-succinocarboxamide)-5-aminoimidazole lyase (AICARSYN-RXN), EC 4.3.2.2
   5'-phosphoribosyl-4-(N-succinocarboxamide)-5-aminoimidazole <-> 5-amino-1-(5-phospho-D-ribosyl)imidazole-4-carboxamide + fumarate  (system)
   Genes: WP_012967652.1 or WP_040975716.1

Genes: WP_022064764.1, WP_004151322.1, WP_032729471.1, WP_012967652.1, WP_040975716.1, WP_002913801.1